# Tyrosine metabolism - Francisella tularensis subsp. holarctica VT68
KEGG pathway ftv00350
Organism: Francisella tularensis subsp. holarctica VT68 (Prokaryotes > Bacteria > other Gammaproteobacteria > Francisella)
Derived from the reference map by orthology, which does not show that the pathway is active here.
Class: Metabolism > Amino acid metabolism

## Reactions
- L-Tyrosine <=> 3-(4-Hydroxyphenyl)pyruvate. L-Tyrosine + 2-Oxoglutarate <=> 3-(4-Hydroxyphenyl)pyruvate + L-Glutamate (R00734, EC 2.6.1.1). Catalysed by aspartate aminotransferase: CH67_676, CH67_1119.
- 3,4-Dihydroxyphenylethyleneglycol <=> 3,4-Dihydroxymandelaldehyde. 3,4-Dihydroxyphenylethyleneglycol + NAD+ <=> 3,4-Dihydroxymandelaldehyde + NADH + H+ (R04880, EC 1.1.1.1). Catalysed by S-(hydroxymethyl)glutathione dehydrogenase / alcohol dehydrogenase: CH67_674.
